Phospholipid Biosynthesis CL(10:0/18:1(11Z)/18:1(11Z)/22:0) (PW757257)

Organism: Escherichia coli
Category: Metabolic

Description:
Phospholipids are membrane components in E. coli. The major phospholipids of E. coli are phosphatidylethanolamine, phosphatidylglycerol and cardiolipin. All phospholipids contain sn-glycerol-3-phosphate esterified with fatty acids at the sn-1 and sn-2 positions. The reaction starts from a glycerone phosphate (dihydroxyacetone phosphate) produced in glycolysis. The glycerone phosphate is transformed to a sn-glycerol 3-phosphate (glycerol 3 phosphate) by NADPH driven glycerol-3-phosphate dehydrogenase. Sn-glycerol 3-phosphate is transformed to a 1-acyl-sn-glycerol 3-phosphate(1-oleyl-2-lyso-phosphatidate , 1-palmitoylglycerol 3-phosphate , 1-stearoyl-sn-glycerol 3-phosphate). This can be achieve by a sn-glycerol-3-phosphate 1-0-acyltransferase that interacts either with a long-chain acyl-CoA or with an acyl-[acp]. The 1-acyl-sn-glycerol 3-phosphate is transformed into a 1,2-diacyl-sn-glycerol 3-phosphate through a 1-acylglycerol-3-phosphate O-acyltransferase. This compound is then converted into a CPD-diacylglycerol through a CTP (phosphatidate cytididyltransferase. CPD-diacylglycerol can be transformed either to a L-1-phosphatidylserine or a L-1-phosphatidylglycerol-phosphate through a phosphatidylserine synthase or a phosphatidylglycerophosphate synthase respectively. The L-1-phosphatidylserine transforms into L-1-phosphatidylethanolamine through a phosphatidylserine decarboxylase, o the other hand L-1-phosphatidylglycerol-phosphate gets transformed into a L-1-phosphatidyl-glycerol through a phosphatidylglycerophosphatase. These 2 products combines produce a cardiolipin and a ethanolamine. The L-1 phosphatidyl-glycerol can also interact with cardiolipin synthase resulting in a glycerol and a cardiolipin.

References:
PMID 26443744